One subsystem of Path2Models BMID000000141573, a genome-scale metabolic model of Burkholderia mallei (strain ATCC 23344): 17 reactions and 14 genes.
The model assigns no subsystems; reactions are grouped by the KEGG pathway of their KEGG reaction, so a group may be only a fragment of its pathway. Arrows are two-way because the pipeline did not curate directions.

1. R06851, EC 1.14.13.-
   H2O + NADP(+) + benzene-1,2,4-triol <-> H(+) + hydroquinone + dioxygen + NADPH  (intracellular)
   Genes: BMA0355 or BMAA1689 or BMAA2001

2. catechol:oxygen 1,2-oxidoreductase, EC 1.13.11.1
   2 H(+) + 2-chloro-cis,cis-muconate(2-) <-> 3-chlorocatechol + dioxygen  (intracellular)
   Genes: BMAA0199

3. catechol:oxygen 1,2-oxidoreductase, EC 1.13.11.1
   H(+) + 2,3,5-trichloro-cis,cis-muconate(2-) <-> dioxygen + 3,4,6-trichlorocatechol  (intracellular)
   Genes: BMAA0199

4. benzene,NADH:oxygene 1,2-oxidoreductase, EC 1.14.12.3
   H(+) + NADH(2-) + benzene + dioxygen <-> cis-1,2-dihydrobenzene-1,2-diol + NAD(+)  (intracellular)
   Genes: BMAA0205 or BMAA0206 or BMAA1326 or BMAA1338

5. R05448, EC 1.14.13.-
   H2O + 2,6-dichloro-p-hydroquinone + NAD(+) <-> H(+) + NADH(2-) + dioxygen + 2,6-dichlorophenol  (intracellular)
   Genes: BMA0355 or BMAA1689 or BMAA2001

6. R05449, EC 1.14.13.-
   H2O + 2,6-dichloro-p-hydroquinone + Cl(-) + 2 NAD(+) <-> H(+) + 2 NADH(2-) + dioxygen + 2,4,6-trichlorophenol  (intracellular)
   Genes: BMA0355 or BMAA1689 or BMAA2001

7. R05446, EC 1.14.13.-
   H2O + Cl(-) + 5-chlorohydroxyquinol + 2 NAD(+) <-> H(+) + 2 NADH(2-) + 2,5-dichloro-p-quinol + dioxygen  (intracellular)
   Genes: BMAA0206 or BMAA1326

8. R04258, EC 1.13.11.1
   2 H(+) + 3-chloro-cis,cis-muconate(2-) <-> 4-chlorocatechol + dioxygen  (intracellular)
   Genes: BMAA0199

9. tetrachlorocatechol:oxygen 1,2-oxidoreductase, EC 1.13.11.1
   H(+) + tetrachloro-cis,cis-muconate(2-) <-> dioxygen + tetrachlorocatechol  (intracellular)
   Genes: BMAA0199

10. 4-carboxymethylenebut-2-en-4-olide lactonohydrolase, EC 3.1.1.45
   H2O + trans-dienelactone <-> H(+) + maleylacetate  (intracellular)
   Genes: BMA2838 or BMAA0324

11. 4-Carboxymethylenebut-2-en-4-olide lactonohydrolase, EC 3.1.1.45
   H2O + 4-carboxylatomethylenebut-2-en-4-olide <-> H(+) + maleylacetate  (intracellular)
   Genes: BMA2838 or BMAA0324

12. 4-carboxymethylenebut-2-en-4-olide lactonohydrolase, EC 3.1.1.45
   H2O + 2,5-dichloro-trans-dienelactone <-> H(+) + 2,5-dichloro-4-oxohex-2-enedioate(2-)  (intracellular)
   Genes: BMA2838 or BMAA0324

13. R05511, EC 3.1.1.45
   H2O + cis-2-chloro-4-carboxylatomethylenebut-2-en-1,4-olide <-> H(+) + 2-chloromaleylacetate  (intracellular)
   Genes: BMA2838 or BMAA0324

14. R05390, EC 5.5.1.1
   H(+) + 3-chloro-cis,cis-muconate(2-) <-> CO(2) + Cl(-) + protoanemonin  (intracellular)
   Genes: BMAA0200

15. Protoanemonin lactonohydrolase, EC 3.1.1.45
   H2O + protoanemonin <-> H(+) + cis-Acetylacrylate  (intracellular)
   Genes: BMA2838 or BMAA0324

16. Chloroacetic acid halidohydrolase, EC 3.8.1.10, 3.8.1.2, 3.8.1.3, 3.8.1.9
   H(+) + glycolate + Cl(-) <-> chloroacetate + H2O  (intracellular)
   Genes: BMA1589 or BMAA0223 or BMAA0509

17. 2,3,5-trichlorodienelactone lactonohydrolase, EC 3.1.1.45
   H2O + 2,3,5-Trichlorodienelactone <-> H(+) + 2,3,5-trichloromaleylacetic acid  (intracellular)
   Genes: BMA2838 or BMAA0324

Subsystem: Chlorocyclohexane and chlorobenzene degradation